28133.90 (emmamglass/Bacterial_Pathogens_GENRE_Database): D-Glutamine and D-glutamate metabolism
Organism: Prevotella nigrescens
3 reactions and 3 genes.
The model file names no subsystems; reactions are grouped by the subsystem or pathway that their identifiers have in BiGG, VMH, KEGG or MetaCyc, so a group may be only a fragment of its pathway.
Identifiers like pit:PIN17_A0678 are KEGG genes, often of other species, which seem to stand in for this genome's matching genes.

1. Glutamate Racemase (rxn00193_c), EC 5.1.1.3
   L-Glutamate <-> D-Glutamate  (cytosol)
   Genes: pit:PIN17_A0678

2. UDP-N-acetylmuramoyl-L-alanine:D-glutamate ligase(ADP-forming) (rxn02008_c), EC 6.3.2.9
   UDP-N-acetylmuramoyl-L-alanine + D-Glutamate + ATP -> UDP-N-acetylmuramoyl-L-alanyl-D-glutamate + ADP + Phosphate + H+  (cytosol)
   Genes: pit:PIN17_A0317

3. UDP-N-acetylmuramate:L-alanine ligase (ADP-forming) (rxn02286_c), EC 6.3.2.8
   ATP + L-Alanine + UDP-MurNAc -> ADP + Phosphate + H+ + UDP-N-acetylmuramoyl-L-alanine  (cytosol)
   Genes: pit:PIN17_A0314

Genes: pit:PIN17_A0317, pit:PIN17_A0678, pit:PIN17_A0314